One subsystem of Path2Models BMID000000141948, a genome-scale metabolic model of Methylovorus sp. (strain SIP3-4): 21 reactions and 30 genes.
The model assigns no subsystems; reactions are grouped by the KEGG pathway of their KEGG reaction, so a group may be only a fragment of its pathway. Arrows are two-way because the pipeline did not curate directions.

1. UDP-glucose:D-fructose-6-phosphate 2-alpha-D-glucosyltransferase, EC 2.4.1.14
   H(+) + sucrose 6(F)-phosphate(2-) + UDP <=> UDP-D-glucose(2-) + beta-D-fructofuranose 6-phosphate(2-)  (intracellular)
   Genes: Msip34_2763 or MetaCyc_GHXQ_2818_MONOMER

2. alpha-D-Glucose 6-phosphate ketol-isomerase, EC 5.3.1.9
   beta-D-fructofuranose 6-phosphate(2-) <=> alpha-D-glucose 6-phosphate(2-)  (intracellular)
   Genes: Msip34_1269 or MetaCyc_GHXQ_1303_MONOMER

3. alpha-D-Glucose 1-phosphate 1,6-phosphomutase, EC 5.4.2.10, 5.4.2.2, 5.4.2.5, 5.4.2.6, 5.4.2.8
   alpha-D-glucose 6-phosphate(2-) <=> alpha-D-glucose 1-phosphate(2-)  (intracellular)
   Genes: Msip34_0822 or Msip34_0827 or MetaCyc_GHXQ_847_MONOMER or MetaCyc_GHXQ_852_MONOMER

4. UTP:alpha-D-glucose-1-phosphate uridylyltransferase, EC 2.7.7.9
   H(+) + diphosphate(3-) + UDP-D-glucose(2-) <=> H(+) + UTP (3-) + alpha-D-glucose 1-phosphate(2-)  (intracellular)
   Genes: Msip34_1819 or MetaCyc_GHXQ_1862_MONOMER

5. ATP:alpha-D-glucose-1-phosphate adenylyltransferase, EC 2.7.7.27
   H(+) + ATP + alpha-D-glucose 1-phosphate(2-) <=> diphosphate(3-) + ADP-D-glucose  (intracellular)
   Genes: Msip34_1271 or MetaCyc_GHXQ_1305_MONOMER

6. ADP-glucose:1,4-alpha-D-glucan 4-alpha-D-glucosyltransferase, EC 2.4.1.21
   linear maltodextrin + ADP <=> ADP-D-glucose + linear maltodextrin  (intracellular)
   Genes: Msip34_1437

7. 1,4-alpha-D-Glucan:1,4-alpha-D-glucan 6-alpha-D-(1,4-alpha-D-glucano)-transferase, EC 2.4.1.18
   linear maltodextrin <=> starch  (intracellular)
   Genes: Msip34_1270

8. 1,4-alpha-D-Glucan glucanohydrolase, EC 3.2.1.1
   starch <=> starch + H2O  (intracellular)
   Genes: Msip34_2564

9. 1,4-alpha-D-Glucan:orthophosphate alpha-D-glucosyltransferase, EC 2.4.1.1
   linear maltodextrin + alpha-D-glucose 1-phosphate(2-) <=> starch + phosphate  (intracellular)
   Genes: Msip34_1758

10. R09995
   alpha,alpha-trehalose <=> starch  (intracellular)
   Genes: Msip34_0643 or Msip34_2565 or Msip34_2566

11. Sucrose:1,4-alpha-D-glucan 4-alpha-D-glucosyltransferase, EC 2.4.1.4
   sucrose + linear maltodextrin <=> beta-D-fructofuranose + linear maltodextrin  (intracellular)
   Genes: Msip34_2764

12. alpha-maltose 1-phosphate:(1->4)-alpha-D-glucan 4-alpha-D-maltosyltransferase, EC 2.4.99.16
   linear maltodextrin + phosphate <=> alpha-maltose 1-phosphate + linear maltodextrin  (intracellular)
   Genes: Msip34_2563

13. ATP:D-fructose 6-phosphotransferase, EC 2.7.1.1, 2.7.1.4
   H(+) + ADP + beta-D-fructofuranose 6-phosphate(2-) <=> beta-D-fructofuranose + ATP  (intracellular)
   Genes: Msip34_2762

14. ADP-glucose: D-glucose 1-alpha-D-glucosyltransferase, EC 2.4.1.245
   H(+) + alpha,alpha-trehalose + ADP <=> D-glucopyranose + ADP-D-glucose  (intracellular)
   Genes: MetaCyc_GHXQ_2619_MONOMER

15. ATP:alpha-D-glucose 6-phosphotransferase, EC 2.7.1.1, 2.7.1.2
   H(+) + alpha-D-glucose 6-phosphate(2-) + ADP <=> ATP + alpha-D-glucose  (intracellular)
   Genes: Msip34_1274

16. alpha-D-Glucose 6-phosphate phosphohydrolase, EC 3.1.3.9
   H2O + alpha-D-glucose 6-phosphate(2-) <=> phosphate + alpha-D-glucose  (intracellular)
   Genes: Msip34_1274

17. UDP-glucose:NAD+ 6-oxidoreductase, EC 1.1.1.22
   H2O + UDP-D-glucose(2-) + 2 NAD(+) <=> 3 H(+) + 2 NADH(2-) + UDP-alpha-D-glucuronate(3-)  (intracellular)
   Genes: Msip34_1725 or Msip34_1812 or MetaCyc_GHXQ_1768_MONOMER or MetaCyc_GHXQ_1855_MONOMER

18. UDP-glucose:glycogen 4-alpha-D-glucosyltransferase, EC 2.4.1.12
   UDP + Cellulose <=> UDP-D-glucose(2-) + Cellulose  (intracellular)
   Genes: Msip34_0039

19. 1,4-(1,3;1,4)-beta-D-Glucan 4-glucanohydrolase, EC 3.2.1.4, 3.2.1.91
   H2O + Cellulose <=> cellobiose + Cellulose  (intracellular)
   Genes: Msip34_0042

20. Maltose alpha-D-glucosylmutase, EC 5.4.99.16, 5.4.99.6
   alpha,alpha-trehalose <=> maltose  (intracellular)
   Genes: Msip34_2564

21. beta-D-Glucose 1-phosphate 1,6-phosphomutase, EC 5.4.2.6
   beta-D-glucose 1-phosphate(2-) <=> beta-D-glucose 6-phosphate(2-)  (intracellular)

Genes: Msip34_1269, MetaCyc_GHXQ_1303_MONOMER, Msip34_0822, Msip34_0827, MetaCyc_GHXQ_847_MONOMER, MetaCyc_GHXQ_852_MONOMER, Msip34_1274, Msip34_1819, MetaCyc_GHXQ_1862_MONOMER, Msip34_1725, Msip34_1812, MetaCyc_GHXQ_1768_MONOMER, MetaCyc_GHXQ_1855_MONOMER, Msip34_2762, Msip34_0042, Msip34_0039, Msip34_2763, MetaCyc_GHXQ_2818_MONOMER, Msip34_1271, MetaCyc_GHXQ_1305_MONOMER, Msip34_1270, Msip34_2564, Msip34_1758, Msip34_2764, Msip34_1437, Msip34_2563, Msip34_0643, Msip34_2565, Msip34_2566, MetaCyc_GHXQ_2619_MONOMER

Subsystem: Starch and sucrose metabolism